AGORA2 Bacillus cereus BAG2O 2: Cell wall biosynthesis
Organism: Bacillus cereus BAG2O 2
79 reactions and 65 genes.

1. dTDP-4-amino-4,6-dideoxy-D-glucose ammonia-lyase(dTDP-3-oxo-4,6-dideoxy-D-glucose-forming)
   dTDP-4-amino-4,6-dideoxy-D-galactose <=> dTDP-3-oxo-4,6-dideoxy-D-glucose + Ammonium  (cytosol)
   Genes: ICQ_RS03820 or WP_001225458.1

2. R07384
   CMP + 2 H+ + Plasmenylethanolamine <=> 1-Alkenyl-2-acylglycerol + CDP-ethanolamine(1-)  (cytosol)
   Genes: ICQ_RS18405 or WP_000893065.1

3. Plasmenylethanolamine ethanolamine phosphohydrolase
   H2O + Plasmenylethanolamine <=> 1-Alkenyl-2-acylglycerol + O-phosphonatoethanaminium(1-)  (cytosol)
   Genes: WP_000731003.1

4. CDP-glycerol polyglycerophosphate glycerophosphotransferase
   N-Acetyl-beta-D-mannosaminyl-1,4-N-acetyl-D- glucosaminyldiphosphoundecaprenol + 45 CDPglycerol <=> 45 CMP + 45 H+ + Prenol-45n teichoic acid  (cytosol)

5. D-alanine-polyphosphoribitol ligase
   45 D-alanine + 45 ATP + Prenol-45n teichoic acid => 45 AMP + 45 H2O + 45 Diphosphate + Prenol-45n teichoic acid-alanine substituted  (cytosol)
   Genes: ICQ_RS06055 and (ICQ_RS13210 or ICQ_RS06040) and (ICQ_RS28875 or ICQ_RS27625 or ICQ_RS06045 or WP_000807310.1 or WP_001288665.1 or WP_000134285.1) and (ICQ_RS06050 or ICQ_RS27630)

6. Teichoic acid D-alanine substituted export
   Peptidoglycan polymer (n-1 subunits) + Prenol-45n teichoic acid-alanine substituted <=> glycerol teichoic acid (n=45), linked, D-ala substituted + Undecaprenyl phosphate  (cytosol)

7. UDP-N-acetylglucosamine:undecaprenylphosphate N-acetylglucosamine -1-phosphate transferase, EC 2.7.8.33
   UDP-N-acetyl-alpha-D-glucosamine(2-) + Undecaprenyl phosphate => UMP + Undecaprenyl diphospho N-acetyl-glucosamine  (cytosol)
   Genes: ICQ_RS24725

8. Minor teichoic acid synthesis (n=30)
   H2O + 30 UDP-N-acetyl-D-galactosamine(2-) + 30 UDPglucose <=> minor teichoic acid (acetylgalactosamine glucose phosphate, n=30) + 30 UDP + 30 UMP  (cytosol)

9. phospho-N-acetylmuramoyl-pentapeptide-transferase (gamma-glutamate), EC 2.7.8.13
   UDP-N-acetylmuramoyl-L-alanyl-gamma-D-glutamyl-L-lysyl-D-alanyl-D-alanine + Undecaprenyl phosphate => Undecaprenyl-diphospho-N-acetylmuramoyl-L-alanyl-gamma-D-glutamyl-L-lysyl-D-alanyl-D-alanine + UMP  (cytosol)
   Genes: ICQ_RS18405 or WP_000893065.1

10. UDP-N-acetylglucosamine-N-acetylmuramyl-(pentapeptide)pyrophosphoryl-undecaprenol N-acetylglucosamine transferase, EC 2.4.1.227
   Undecaprenyl-diphospho-N-acetylmuramoyl-L-alanyl-gamma-D-glutamyl-L-lysyl-D-alanyl-D-alanine + UDP-N-acetyl-alpha-D-glucosamine(2-) => H+ + Undecaprenyl-diphospho-N-acetylmuramoyl-(N-acetylglucosamine)-L-alanyl-gamma-D-glutamyl-L-lysyl-D-alanyl-D-alanine + UDP  (cytosol)
   Genes: ICQ_RS20130 or ICQ_RS17510 or ICQ_RS18390 or WP_001035077.1 or WP_000724783.1 or WP_001265419.1

11. glutamine synthetase (uaaGgla), EC 6.3.1.2
   ATP + Ammonium + Undecaprenyl-diphospho-N-acetylmuramoyl-(N-acetylglucosamine)-L-alanyl-gamma-D-glutamyl-L-lysyl-D-alanyl-D-alanine => ADP + H+ + phosphate + Undecaprenyl-diphospho-N-acetylmuramoyl-(N-acetylglucosamine)-L-alanyl-D-isoglutaminyl-L-lysyl-D-alanyl-D-alanine  (cytosol)
   Genes: ICQ_RS17270

12. phospho-N-acetylmuramoyl-pentapeptide-transferase (meso-2,6-diaminopimelate), EC 2.7.8.13
   Undecaprenyl phosphate + UDP-N-acetylmuramoyl-L-alanyl-D-glutamyl-meso-2,6-diaminopimeloyl-D-alanyl-D-alanine => Undecaprenyl-diphospho-N-acetylmuramoyl-L-alanyl-D-glutamyl-meso-2,6-diaminopimeloyl-D-alanyl-D-alanine + UMP  (cytosol)
   Genes: WP_000893065.1 or ICQ_RS18405

13. UDP-N-acetylglucosamine-N-acetylmuramyl-(pentapeptide)pyrophosphoryl-undecaprenol N-acetylglucosamine transferase, EC 2.4.1.227
   UDP-N-acetyl-alpha-D-glucosamine(2-) + Undecaprenyl-diphospho-N-acetylmuramoyl-L-alanyl-D-glutamyl-meso-2,6-diaminopimeloyl-D-alanyl-D-alanine => H+ + Undecaprenyl-diphospho-N-acetylmuramoyl-(N-acetylglucosamine)-L-ala-D-glu-meso-2,6-diaminopimeloyl-D-ala-D-ala + UDP  (cytosol)
   Genes: WP_001265419.1 or WP_001035077.1 or WP_000724783.1 or ICQ_RS18390 or ICQ_RS20130 or ICQ_RS17510

14. glutamine synthetase (uaagmda), EC 6.3.1.2
   ATP + Ammonium + Undecaprenyl-diphospho-N-acetylmuramoyl-(N-acetylglucosamine)-L-ala-D-glu-meso-2,6-diaminopimeloyl-D-ala-D-ala => ADP + H+ + phosphate + Undecaprenyl-diphospho-N-acetylmuramoyl-(N-acetylglucosamine)-L-alanyl-D-glutaminyl-meso-2,6-diaminopimeloyl-D-alanyl-D-alanine  (cytosol)
   Genes: ICQ_RS17270

15. Peptidoglycan subunit synthesis
   Peptidoglycan polymer (n-1 subunits) + H+ + Undecaprenyl-diphospho-N-acetylmuramoyl-(N-acetylglucosamine)-L-ala-D-glu-meso-2,6-diaminopimeloyl-D-ala-D-ala => Peptidoglycan polymer (n subunits) + CO2 + Undecaprenyl diphosphate  (cytosol)
   Genes: ICQ_RS06935 or ICQ_RS25590 or ICQ_RS04605 or ICQ_RS06465 or ICQ_RS10665

16. undecaprenyl-diphosphatase, EC 3.6.1.27
   H2O + Undecaprenyl diphosphate => H+ + phosphate + Undecaprenyl phosphate  (cytosol)
   Genes: WP_000010591.1 or ICQ_RS12535 or ICQ_RS02790 or ICQ_RS00990 or WP_000796245.1 or WP_001279970.1 or WP_001110144.1 or ICQ_RS06115

17. Teichoic acid glucose substituted export
   Peptidoglycan polymer (n-1 subunits) + Prenol-45n teichoic acid-glucose substituted <=> glycerol teichoic acid (n=45), linked, glucose substituted + Undecaprenyl phosphate  (cytosol)

18. Teichoic acid unsubstituted export
   Peptidoglycan polymer (n-1 subunits) + Prenol-45n teichoic acid <=> glycerol teichoic acid (n=45), linked, unsubstituted + Undecaprenyl phosphate  (cytosol)

19. Polyglycerol-phosphate alpha-glucosyltransferase
   Prenol-45n teichoic acid + 45 UDPglucose <=> 45 H+ + Prenol-45n teichoic acid-glucose substituted + 45 UDP  (cytosol)
   Genes: ICQ_RS25815

20. Ethanolamine ammonia-lyase, EC 4.3.1.7
   Ethanolamine => Acetaldehyde + Ammonium  (cytosol)
   Genes: ICQ_RS01030 or WP_000610752.1

21. glucosamine-1-phosphate N-acetyltransferase, EC 2.3.1.157
   Acetyl-CoA + D-Glucosamine 1-phosphate => N-Acetyl-D-glucosamine 1-phosphate + CoA + H+  (cytosol)
   Genes: 1053177.3.5386_5_4.peg

22. glutamine synthetase (uaaAgld), EC 6.3.1.2
   ATP + Ammonium + Undecaprenyl-diphospho-N-acetylmuramoyl-(N-acetylglucosamine)-L-alanyl-D-glutamyl-L-lysyl-D-alanyl-D-alanine => ADP + H+ + phosphate + Undecaprenyl-diphospho-N-acetylmuramoyl-(N-acetylglucosamine)-L-alanyl-D-glutaminyl-L-lysyl-D-alanyl-D-alanine  (cytosol)
   Genes: ICQ_RS17270

23. Hexadecanoyl(palmitoyl)-glycerol-3-phosphate O-acyltransferase
   Glycerol 3-phosphate + fa6coa,Iso-C16:0 CoA Isohexadecanoyl-CoA <=> 1-hexadecanoyl-sn-glycerol 3-phosphate + CoA  (cytosol)
   Genes: (WP_000610842.1 or WP_000258971.1) or (ICQ_RS16655 and ICQ_RS18045)

24. isoheptadecanoyl-UDP-glucosyltransferase (monoglucosyl)
   1,2-Diisoheptadecanoyl-sn-glycerol + UDPglucose <=> H+ + Monoglucosyl-1,2 diisoheptadecanoylglycerol + UDP  (cytosol)
   Genes: ICQ_RS01870

25. isoheptadecanoyl-UDP-glucosyltransferase (diglucosyl)
   Monoglucosyl-1,2 diisoheptadecanoylglycerol + UDPglucose <=> Diglucosyl-1,2 diisoheptadecanoylglycerol + H+ + UDP  (cytosol)
   Genes: ICQ_RS01870

26. isoheptadecanoyl-lipoteichoic acid synthesis (n=24), linked, unsubstituted, EC 2.7.8.12
   24 CDPglycerol + Diglucosyl-1,2 diisoheptadecanoylglycerol <=> 24 CMP + 24 H+ + Isoheptadecanoyllipoteichoic acid (n=24), linked, unsubstituted  (cytosol)

27. Isoheptadecanoyl-lipoteichoic acid synthesis n=24 linked glucose substituted
   Isoheptadecanoyllipoteichoic acid (n=24), linked, unsubstituted + 24 UDPglucose <=> 24 H+ + Isoheptadecanoyllipoteichoic acid (n=24), linked, glucose substituted + 24 UDP  (cytosol)
   Genes: ICQ_RS25815

28. Isoheptadecanoyl-lipoteichoic acid synthesis n=24 unlinked D-alanine substituted
   24 D-alanine + 24 ATP + Isoheptadecanoyllipoteichoic acid (n=24), linked, unsubstituted => 24 AMP + 24 H2O + Isoheptadecanoyllipoteichoic acid (n=24), linked, D-alanine substituted + 24 Diphosphate  (cytosol)
   Genes: ICQ_RS06040 or ICQ_RS13210

29. isoheptadecanoyl-lipoteichoic acid synthesis (n=24), linked, N-acetylglucosamine substituted, EC 2.7.8.-
   Isoheptadecanoyllipoteichoic acid (n=24), linked, unsubstituted + 24 UDP-N-acetyl-alpha-D-glucosamine(2-) <=> 24 H+ + Isoheptadecanoyllipoteichoic acid (n=24), linked, N-acetyl-D-glucosamine + 24 UDP  (cytosol)
   Genes: ICQ_RS24725

30. isopentadecanoyl-UDP-glucosyltransferase (monoglucosyl)
   1,2-Diisopentadecanoyl-sn-glycerol + UDPglucose <=> H+ + Monoglucosyl-1,2 diisopentadecanoylglycerol + UDP  (cytosol)
   Genes: ICQ_RS01870

31. isopentadecanoyl-UDP-glucosyltransferase (diglucosyl)
   Monoglucosyl-1,2 diisopentadecanoylglycerol + UDPglucose <=> Diglucosyl-1,2 diisopentadecanoylglycerol + H+ + UDP  (cytosol)
   Genes: ICQ_RS01870

32. isotetradecanoyl-UDP-glucosyltransferase (monoglucosyl)
   1,2-Diisotetradecanoyl-sn-glycerol + UDPglucose <=> H+ + Monoglucosyl-1,2 diisotetradecanoylglycerol + UDP  (cytosol)
   Genes: ICQ_RS01870

33. isotetradecanoyl-UDP-glucosyltransferase (diglucosyl)
   Monoglucosyl-1,2 diisotetradecanoylglycerol + UDPglucose <=> Diglucosyl-1,2 diisotetradecanoylglycerol + H+ + UDP  (cytosol)
   Genes: ICQ_RS01870

34. isohexadecanoyl-UDP-glucosyltransferase (monoglucosyl)
   1,2-Diisohexadecanoyl-sn-glycerol + UDPglucose <=> H+ + Monoglucosyl-1,2 diisohexadecanoylglycerol + UDP  (cytosol)
   Genes: ICQ_RS01870

35. isohexadecanoyl-UDP-glucosyltransferase (diglucosyl)
   Monoglucosyl-1,2 diisohexadecanoylglycerol + UDPglucose <=> Diglucosyl-1,2 diisohexadecanoylglycerol + H+ + UDP  (cytosol)
   Genes: ICQ_RS01870

36. Myristoyl-UDP-glucosyltransferase monoglucosyl
   1,2-Diacyl-sn-glycerol (ditetradecanoyl, n-C14:0) + UDPglucose <=> H+ + Monoglucosyl-1,2 dimyristoylglycerol + UDP  (cytosol)
   Genes: ICQ_RS01870

37. Myristoyl-UDP-glucosyltransferase diglucosyl
   Monoglucosyl-1,2 dimyristoylglycerol + UDPglucose <=> Diglucosyl-1,2 dimyristoylglycerol + H+ + UDP  (cytosol)
   Genes: ICQ_RS01870

38. phosphoglucosamine mutase, EC 5.4.2.10
   D-Glucosamine 1-phosphate <=> D-Glucosamine 6-phosphate  (cytosol)
   Genes: 1053177.3.79_3.peg

39. Palmitoyl-UDP-glucosyltransferase monoglucosyl
   1,2-Diacyl-sn-glycerol (dihexadecanoyl, n-C16:0) + UDPglucose <=> H+ + Monoglucosyl-1,2 dipalmitoylglycerol + UDP  (cytosol)
   Genes: ICQ_RS01870

40. Palmitoyl-UDP-glucosyltransferase diglucosyl
   Monoglucosyl-1,2 dipalmitoylglycerol + UDPglucose <=> Diglucosyl-1,2 dipalmitoylglycerol + H+ + UDP  (cytosol)
   Genes: ICQ_RS01870

41. Stearoyl-glycerol-3-phosphate O-acyltransferase
   Glycerol 3-phosphate + Stearoyl-CoA (n-C18:0CoA) => 1-octadecanoyl-sn-glycerol 3-phosphate + CoA  (cytosol)
   Genes: (WP_000610842.1 or WP_000258971.1) or (ICQ_RS18045 and ICQ_RS16655)

42. Stearoyl-UDP-glucosyltransferase monoglucosyl
   1,2-Diacyl-sn-glycerol (dioctadecanoyl, n-C18:0) + UDPglucose => H+ + Monoglucosyl-1,2 distearoylglycerol + UDP  (cytosol)
   Genes: ICQ_RS01870

43. Stearoyl-UDP-glucosyltransferase diglucosyl
   Monoglucosyl-1,2 distearoylglycerol + UDPglucose => Diglucosyl-1,2 distearoylglycerol + H+ + UDP  (cytosol)
   Genes: ICQ_RS01870

44. stearoyl-lipoteichoic acid synthesis (n=24), linked, unsubstituted, EC 2.7.8.12
   24 CDPglycerol + Diglucosyl-1,2 distearoylglycerol <=> 24 CMP + 24 H+ + Stearoyllipoteichoic acid (n=24), linked, unsubstituted  (cytosol)

45. Stearoyl-lipoteichoic acsd synthesis n=24 linked glucose substituted
   Stearoyllipoteichoic acid (n=24), linked, unsubstituted + 24 UDPglucose <=> 24 H+ + Stearoyllipoteichoic acid (n=24), linked, glucose substituted + 24 UDP  (cytosol)
   Genes: ICQ_RS25815

46. Stearoyl-lipoteichoic acid synthesis n=24 unlinked D-alanine substituted
   24 D-alanine + 24 ATP + Stearoyllipoteichoic acid (n=24), linked, unsubstituted => 24 AMP + 24 H2O + 24 Diphosphate + Stearoyllipoteichoic acid (n=24), linked, D-alanine substituted  (cytosol)
   Genes: ICQ_RS13210 or ICQ_RS06040

47. stearoyl-lipoteichoic acid synthesis (n=24), linked, N-acetylglucosamine substituted, EC 2.7.8.-
   Stearoyllipoteichoic acid (n=24), linked, unsubstituted + 24 UDP-N-acetyl-alpha-D-glucosamine(2-) <=> 24 H+ + Stearoyllipoteichoic acid (n=24), linked, N-acetyl-D-glucosamine + 24 UDP  (cytosol)
   Genes: ICQ_RS24725

48. Tetradecanoyl-CoA(myristoyl)-glycerol-3-phosphate O-acyltransferase
   Glycerol 3-phosphate + Tetradecanoyl-CoA (n-C14:0CoA) <=> 1-tetradecanoyl-sn-glycerol 3-phosphate + CoA  (cytosol)
   Genes: (WP_000258971.1 or WP_000610842.1) or (ICQ_RS16655 and ICQ_RS18045)

49. DTDP-4-Dehydrorhamnose 3, 5-Epimerase, EC 5.1.3.13
   dTDP-4-dehydro-6-deoxy-alpha-D-glucose(2-) => dTDP-4-dehydro-6-deoxy-L-mannose(2-)  (cytosol)
   Genes: ICQ_RS05245 or WP_000869430.1

50. anteisoheptadecanoyl-lipoteichoic acid synthesis (n=24), linked, unsubstituted, EC 2.7.8.12
   24 CDPglycerol + Diglucosyl-1,2 dianteisoheptadecanoylglycerol <=> Anteisoheptadecanoyllipoteichoic acid (n=24), linked, unsubstituted + 24 CMP + 24 H+  (cytosol)

51. Anteisoheptadecanoyl-lipoteichoic acid synthesis n=24 linked glucose substituted
   Anteisoheptadecanoyllipoteichoic acid (n=24), linked, unsubstituted + 24 UDPglucose <=> Anteisoheptadecanoyllipoteichoic acid (n=24), linked, glucose substituted + 24 H+ + 24 UDP  (cytosol)
   Genes: ICQ_RS25815

52. Anteisoheptadecanoyl-lipoteichoic acid synthesis n=24 unlinked D-alanine substituted
   Anteisoheptadecanoyllipoteichoic acid (n=24), linked, unsubstituted + 24 D-alanine + 24 ATP => Anteisoheptadecanoyllipoteichoic acid (n=24), linked, D-alanine substituted + 24 AMP + 24 H2O + 24 Diphosphate  (cytosol)
   Genes: ICQ_RS06040 or ICQ_RS13210

53. anteisoheptadecanoyl-lipoteichoic acid synthesis (n=24), linked, N-acetylglucosamine substituted, EC 2.7.8.-
   Anteisoheptadecanoyllipoteichoic acid (n=24), linked, unsubstituted + 24 UDP-N-acetyl-alpha-D-glucosamine(2-) <=> Anteisoheptadecanoyllipoteichoic acid (n=24), linked, N-acetyl-D-glucosamine + 24 H+ + 24 UDP  (cytosol)
   Genes: ICQ_RS24725

54. Myristoyl-lipoteichoic acid synthesis n=24 linked glucose substituted
   Myristoyllipoteichoic acid (n=24), linked, unsubstituted + 24 UDPglucose <=> 24 H+ + Myristoyllipoteichoic acid (n=24), linked, glucose substituted + 24 UDP  (cytosol)
   Genes: ICQ_RS25815

55. Palmitoyl-lipoteichoic acid synthesis n=24 linked glucose substituted
   Palmitoyllipoteichoic acid (n=24), linked, unsubstituted + 24 UDPglucose <=> 24 H+ + Palmitoyllipoteichoic acid (n=24), linked, glucose substituted + 24 UDP  (cytosol)
   Genes: ICQ_RS25815

56. Anteisopentadecanoyl-lipoteichoic acid synthesis n=24 linked glucose substituted
   Anteisopentadecanoyllipoteichoic acid (n=24), linked, unsubstituted + 24 UDPglucose <=> Anteisopentadecanoyllipoteichoic acid (n=24), linked, glucose substituted + 24 H+ + 24 UDP  (cytosol)
   Genes: ICQ_RS25815

57. Isotetradecanoyl-lipoteichoic acid synthesis n=24 linked glucose substituted
   Isotetradecanoyllipoteichoic acid (n=24), linked, unsubstituted + 24 UDPglucose <=> 24 H+ + Isotetradecanoyllipoteichoic acid (n=24), linked, glucose substituted + 24 UDP  (cytosol)
   Genes: ICQ_RS25815

58. Isopentadecanoyl-lipoteichoic acid synthesis n=24 linked glucose substituted
   Isopentadecanoyllipoteichoic acid (n=24), linked, unsubstituted + 24 UDPglucose <=> 24 H+ + Isopentadecanoyllipoteichoic acid (n=24), linked, glucose substituted + 24 UDP  (cytosol)
   Genes: ICQ_RS25815

59. Isohexadecanoyl-lipoteichoic acid synthesis n=24 linked glucose substituted
   Isohexadecanoyllipoteichoic acid (n=24), linked, unsubstituted + 24 UDPglucose <=> 24 H+ + Isohexadecanoyllipoteichoic acid (n=24), linked, glucose substituted + 24 UDP  (cytosol)
   Genes: ICQ_RS25815

60. Myristoyl-lipoteichoic acid synthesis n=24 unlinked D-alanine substituted
   24 D-alanine + 24 ATP + Myristoyllipoteichoic acid (n=24), linked, unsubstituted => 24 AMP + 24 H2O + Myristoyllipoteichoic acid (n=24), linked, D-alanine substituted + 24 Diphosphate  (cytosol)
   Genes: ICQ_RS13210 or ICQ_RS06040

61. Palmitoyl-lipoteichoic acid synthesis n=24 unlinked D-alanine substituted
   24 D-alanine + 24 ATP + Palmitoyllipoteichoic acid (n=24), linked, unsubstituted => 24 AMP + 24 H2O + Palmitoyllipoteichoic acid (n=24), linked, D-alanine substituted + 24 Diphosphate  (cytosol)
   Genes: ICQ_RS06040 or ICQ_RS13210

62. Anteisopentadecanoyl-lipoteichoic acid synthesis n=24 unlinked D-alanine substituted
   Anteisopentadecanoyllipoteichoic acid (n=24), linked, unsubstituted + 24 D-alanine + 24 ATP => Anteisopentadecanoyllipoteichoic acid (n=24), linked, D-alanine substituted + 24 AMP + 24 H2O + 24 Diphosphate  (cytosol)
   Genes: ICQ_RS06040 or ICQ_RS13210

63. Isotetradecanoyl-lipoteichoic acid synthesis n=24 unlinked D-alanine substituted
   24 D-alanine + 24 ATP + Isotetradecanoyllipoteichoic acid (n=24), linked, unsubstituted => 24 AMP + 24 H2O + Isotetradecanoyllipoteichoic acid (n=24), linked, D-alanine substituted + 24 Diphosphate  (cytosol)
   Genes: ICQ_RS13210 or ICQ_RS06040

64. Isopentadecanoyl-lipoteichoic acid synthesis n=24 unlinked D-alanine substituted
   24 D-alanine + 24 ATP + Isopentadecanoyllipoteichoic acid (n=24), linked, unsubstituted => 24 AMP + 24 H2O + Isopentadecanoyllipoteichoic acid (n=24), linked, D-alanine substituted + 24 Diphosphate  (cytosol)
   Genes: ICQ_RS13210 or ICQ_RS06040

65. Isohexadecanoyl-lipoteichoic acid synthesis n=24 unlinked D-alanine substituted
   24 D-alanine + 24 ATP + Isohexadecanoyllipoteichoic acid (n=24), linked, unsubstituted => 24 AMP + 24 H2O + Isohexadecanoyllipoteichoic acid (n=24), linked, D-alanine substituted + 24 Diphosphate  (cytosol)
   Genes: ICQ_RS13210 or ICQ_RS06040

66. myristoyl-lipoteichoic acid synthesis (n=24), linked, N-acetylglucosamine substituted, EC 2.7.8.-
   Myristoyllipoteichoic acid (n=24), linked, unsubstituted + 24 UDP-N-acetyl-alpha-D-glucosamine(2-) <=> 24 H+ + Myristoyllipoteichoic acid (n=24), linked, N-acetyl-D-glucosamine + 24 UDP  (cytosol)
   Genes: ICQ_RS24725

67. palmitoyl-lipoteichoic acid synthesis (n=24), linked, N-acetylglucosamine substituted, EC 2.7.8.-
   Palmitoyllipoteichoic acid (n=24), linked, unsubstituted + 24 UDP-N-acetyl-alpha-D-glucosamine(2-) <=> 24 H+ + Palmitoyllipoteichoic acid (n=24), linked, N-acetyl-D-glucosamine + 24 UDP  (cytosol)
   Genes: ICQ_RS24725

68. anteisopentadecanoyl-lipoteichoic acid synthesis (n=24), linked, N-acetylglucosamine substituted, EC 2.7.8.-
   Anteisopentadecanoyllipoteichoic acid (n=24), linked, unsubstituted + 24 UDP-N-acetyl-alpha-D-glucosamine(2-) <=> Anteisopentadecanoyllipoteichoic acid (n=24), linked, N-acetyl-D-glucosamine + 24 H+ + 24 UDP  (cytosol)
   Genes: ICQ_RS24725

69. isotetradecanoyl-lipoteichoic acid synthesis (n=24), linked, N-acetylglucosamine substituted, EC 2.7.8.-
   Isotetradecanoyllipoteichoic acid (n=24), linked, unsubstituted + 24 UDP-N-acetyl-alpha-D-glucosamine(2-) <=> 24 H+ + Isotetradecanoyllipoteichoic acid (n=24), linked, N-acetyl-D-glucosamine + 24 UDP  (cytosol)
   Genes: ICQ_RS24725

70. isopentadecanoyl-lipoteichoic acid synthesis (n=24), linked, N-acetylglucosamine substituted, EC 2.7.8.-
   Isopentadecanoyllipoteichoic acid (n=24), linked, unsubstituted + 24 UDP-N-acetyl-alpha-D-glucosamine(2-) <=> 24 H+ + Isopentadecanoyllipoteichoic acid (n=24), linked, N-acetyl-D-glucosamine + 24 UDP  (cytosol)
   Genes: ICQ_RS24725

71. isohexadecanoyl-lipoteichoic acid synthesis (n=24), linked, N-acetylglucosamine substituted, EC 2.7.8.-
   Isohexadecanoyllipoteichoic acid (n=24), linked, unsubstituted + 24 UDP-N-acetyl-alpha-D-glucosamine(2-) <=> 24 H+ + Isohexadecanoyllipoteichoic acid (n=24), linked, N-acetyl-D-glucosamine + 24 UDP  (cytosol)
   Genes: ICQ_RS24725

72. UDP-N-acetylenolpyruvoylglucosamine reductase, EC 1.1.1.158
   H+ + NADPH + UDP-N-acetyl-3-O-(1-carboxyvinyl)-D-glucosamine => NADP+ + UDP-N-acetylmuramate  (cytosol)
   Genes: ICQ_RS24075 or ICQ_RS07330 or WP_000946323.1 or ICQ_RS18385 or WP_001057110.1 or WP_000437054.1

73. UDP-N-acetylmuramoyl-L-alanine synthetase, EC 6.3.2.8
   L-alanine + ATP + UDP-N-acetylmuramate => ADP + H+ + phosphate + UDP-N-acetylmuramoyl-L-alanine  (cytosol)
   Genes: ICQ_RS22215 or WP_000012509.1

74. UDP-N-acetylmuramoyl-L-alanyl-D-glutamate synthetase, EC 6.3.2.9
   ATP + D-Glutamate + UDP-N-acetylmuramoyl-L-alanine => ADP + H+ + phosphate + UDP-N-acetylmuramoyl-L-alanyl-D-glutamate  (cytosol)
   Genes: WP_000860107.1 or ICQ_RS18400

75. UDP-N-acetylmuramoyl-L-alanyl-D-glutamate:L-lysine ligase
   ATP + L-lysine + UDP-N-acetylmuramoyl-L-alanyl-D-glutamate <=> ADP + H+ + phosphate + UDP-N-acetylmuramoyl-L-alanyl-alpha-D-glutamyl-L-lysine  (cytosol)
   Genes: WP_000656840.1 or ICQ_RS20195

76. UDP-N-acetylmuramoyl-L-alanyl-D-glutamyl-meso-2,6-diaminopimelate synthetase, EC 6.3.2.13
   meso-2,6-Diaminoheptanedioate + ATP + UDP-N-acetylmuramoyl-L-alanyl-D-glutamate => ADP + H+ + phosphate + UDP-N-acetylmuramoyl-L-alanyl-D-gamma-glutamyl-meso-2,6-diaminopimelate  (cytosol)
   Genes: ICQ_RS18410

77. UDP-N-acetylmuramoyl-L-alanyl-D-glutamyl-meso-2,6-diaminopimeloyl-D-alanyl-D-alanine synthetase, EC 6.3.2.15
   D-Alanyl-D-alanine + ATP + UDP-N-acetylmuramoyl-L-alanyl-D-gamma-glutamyl-meso-2,6-diaminopimelate => ADP + H+ + phosphate + UDP-N-acetylmuramoyl-L-alanyl-D-glutamyl-meso-2,6-diaminopimeloyl-D-alanyl-D-alanine  (cytosol)

78. Undecaprenyl diphosphate synthase, EC 2.5.1.31
   Farnesyl diphosphate + 8 Isopentenyl diphosphate => 8 Diphosphate + Undecaprenyl diphosphate  (cytosol)
   Genes: ICQ_RS17895

79. URFGTT, EC 2.1.1.-
   2-Octaprenyl-6-methoxy-1,4-benzoquinone + S-Adenosyl-L-methionine => 2-Octaprenyl-3-methyl-6-methoxy-1,4-benzoquinone + S-Adenosyl-L-homocysteine + H+  (cytosol)
   Genes: 1053177.3.1351_13.peg or 1053177.3.1904_13.peg